Tyrosine metabolism in Arabidopsis thaliana
Subsystem of Model Exported from COBRA Toolbox (emilpaulitz/PCM), a genome-scale metabolic model of Arabidopsis thaliana. It holds 5 reactions and 26 genes.

reaction | equation | compartment | EC | gene rule | PMID
R03943: rxn02771 | S-Adenosylmethionine + N-Methyltyramine → Adenosylhomocysteine + H+, proton + Hordenine | chloroplast | 2.1.1.- | lcl_NC_003070.9_prot_NP_176677.1_9717 or lcl_NC_003074.8_prot_NP_001118564.1_559 or lcl_NC_003074.8_prot_NP_187028.1_558 or lcl_NC_003074.8_prot_NP_191900.1_9444 or lcl_NC_003074.8_prot_NP_850507.1_560 or lcl_NC_003076.8_prot_NP_001078599.1_3057 or lcl_NC_003076.8_prot_NP_001078611.1_3630 or lcl_NC_003076.8_prot_NP_197294.1_3058 or lcl_NC_003076.8_prot_NP_197598.2_3631 | -
R04304: 4-hydroxyphenylethanol:NAD+ oxidoreductase | NADH + H+, proton + 4-Hydroxyphenylacetaldehyde → NAD+ + 4-Hydroxyphenylethanol | chloroplast | 1.1.1.90 | lcl_NC_003070.9_prot_NP_564216.1_4588 | -
R01364: 4-fumarylacetoacetate fumarylhydrolase | 2 H+, proton + Fumarate + Acetoacetate → H2O, water + 4-Fumarylacetoacetate | chloroplast | 3.7.1.2 | GRMZM2G177937_T02.CDS or GRMZM2G177937_T01.CDS or GRMZM2G177937_T03.CDS or GRMZM2G088305_T01.CDS or GRMZM2G029566_T02.CDS or GRMZM2G093359_T02.CDS or GRMZM2G029566_T01.CDS or GRMZM2G093359_T01.CDS or GRMZM2G029566_T03.CDS | -
R00713: succinate-semialdehyde:NAD+ oxidoreductase | H2O, water + NAD+ + Succinate semialdehyde → NADH + H+, proton + Succinate | chloroplast | 1.2.1.16, 1.2.1.24 | Potri.016G102000 or Potri.010G174000 or Potri.008G081900 | -
R03673: L-dopachrome delta7-delta2-isomerase | L-Dopachrome → 5,6-Dihydroxyindole-2-carboxylate | chloroplast | 5.3.3.12 | lcl_NC_003076.8_prot_NP_001318454.1_120 or lcl_NC_003076.8_prot_NP_001329951.1_121 or lcl_NC_003076.8_prot_NP_001329952.1_119 or lcl_NC_003076.8_prot_NP_195785.1_118 | -

Genes: lcl_NC_003070.9_prot_NP_176677.1_9717, lcl_NC_003074.8_prot_NP_001118564.1_559, lcl_NC_003074.8_prot_NP_187028.1_558, lcl_NC_003074.8_prot_NP_191900.1_9444, lcl_NC_003074.8_prot_NP_850507.1_560, lcl_NC_003076.8_prot_NP_001078599.1_3057, lcl_NC_003076.8_prot_NP_001078611.1_3630, lcl_NC_003076.8_prot_NP_197294.1_3058, lcl_NC_003076.8_prot_NP_197598.2_3631, lcl_NC_003076.8_prot_NP_001318454.1_120, lcl_NC_003076.8_prot_NP_001329951.1_121, lcl_NC_003076.8_prot_NP_001329952.1_119, lcl_NC_003076.8_prot_NP_195785.1_118, lcl_NC_003070.9_prot_NP_564216.1_4588, GRMZM2G177937_T02.CDS, GRMZM2G177937_T01.CDS, GRMZM2G177937_T03.CDS, GRMZM2G088305_T01.CDS, GRMZM2G029566_T02.CDS, GRMZM2G093359_T02.CDS, GRMZM2G029566_T01.CDS, GRMZM2G093359_T01.CDS, GRMZM2G029566_T03.CDS, Potri.016G102000, Potri.010G174000, Potri.008G081900